A KEGG organism pathway
Organism: Delftia sp. UGAL515B_04 (Prokaryotes > Bacteria > Betaproteobacteria > Delftia)
Genes are placed on KEGG's reference pathway by orthology. The organism may not use every step.
Only part of this genome's gene assignments is listed here.

Reaction sequence 1 (genes listed for only part of it)
1) L-Threonine => 2-Oxobutanoate. Reaction R00996.
2) 2-Oxobutanoate => (S)-2-Aceto-2-hydroxybutanoate. Pyruvate + 2-Oxobutanoate <=> (S)-2-Aceto-2-hydroxybutanoate + CO2 (R08648, EC 2.2.1.6). Catalysed by acetolactate synthase I/III small subunit: ilvN (OK021_15285).
3) (S)-2-Aceto-2-hydroxybutanoate <=> (R)-3-Hydroxy-3-methyl-2-oxopentanoate (R05069, EC 1.1.1.86). Catalysed by ketol-acid reductoisomerase: ilvC (OK021_15290).
4) (R)-3-Hydroxy-3-methyl-2-oxopentanoate <=> (R)-2,3-Dihydroxy-3-methylpentanoate. (R)-2,3-Dihydroxy-3-methylpentanoate + NADP+ <=> (R)-3-Hydroxy-3-methyl-2-oxopentanoate + NADPH + H+ (R05068, EC 1.1.1.86). Catalysed by ketol-acid reductoisomerase: ilvC.
5) (R)-2,3-Dihydroxy-3-methylpentanoate => (S)-3-Methyl-2-oxopentanoic acid. Reaction R05070.
6) (S)-3-Methyl-2-oxopentanoic acid => L-Isoleucine. Reaction R02199.

Further reactions
  Pyruvate => (S)-2-Acetolactate. (S)-2-Acetolactate + CO2 <=> 2 Pyruvate (R00226, EC 2.2.1.6). Catalysed by acetolactate synthase I/III small subunit: ilvN.
  (S)-2-Acetolactate <=> 3-Hydroxy-3-methyl-2-oxobutanoic acid (R05071, EC 1.1.1.86). Catalysed by ketol-acid reductoisomerase: ilvC.
  3-Hydroxy-3-methyl-2-oxobutanoic acid <=> (R)-2,3-Dihydroxy-3-methylbutanoate. (R)-2,3-Dihydroxy-3-methylbutanoate + NADP+ <=> 3-Hydroxy-3-methyl-2-oxobutanoic acid + NADPH + H+ (R04440, EC 1.1.1.86). Catalysed by ketol-acid reductoisomerase: ilvC.
  (R)-2-Methylmalate => 2-Methylmaleate. (R)-2-Methylmalate <=> 2-Methylmaleate + H2O (R03896, EC 4.2.1.35). Catalysed by 3-isopropylmalate/(R)-2-methylmalate dehydratase small subunit: leuD (OK021_13220).
  2-Methylmaleate => D-erythro-3-Methylmalate. 2-Methylmaleate + H2O <=> D-erythro-3-Methylmalate (R03898, EC 4.2.1.35). Catalysed by 3-isopropylmalate/(R)-2-methylmalate dehydratase small subunit: leuD.
  D-erythro-3-Methylmalate => 2-Oxobutanoate. 2-Oxobutanoate + CO2 + NADH + H+ <=> D-erythro-3-Methylmalate + NAD+ (R00994, EC 1.1.1.85). Catalysed by 3-isopropylmalate dehydrogenase: leuB (OK021_13215).
  alpha-Isopropylmalate <=> 2-Isopropylmaleate. alpha-Isopropylmalate <=> 2-Isopropylmaleate + H2O (R03968, EC 4.2.1.33). Catalysed by 3-isopropylmalate/(R)-2-methylmalate dehydratase small subunit: leuD.
  (2R,3S)-3-Isopropylmalate <=> 2-Isopropylmaleate. (2R,3S)-3-Isopropylmalate <=> 2-Isopropylmaleate + H2O (R04001, EC 4.2.1.33). Catalysed by 3-isopropylmalate/(R)-2-methylmalate dehydratase small subunit: leuD.
  (2R,3S)-3-Isopropylmalate <=> (2S)-2-Isopropyl-3-oxosuccinate. (2R,3S)-3-Isopropylmalate + NAD+ <=> (2S)-2-Isopropyl-3-oxosuccinate + NADH + H+ (R04426, EC 1.1.1.85). Catalysed by 3-isopropylmalate dehydrogenase: leuB.
  3-Methyl-2-oxobutanoic acid <=> L-Valine. L-Valine + Pyruvate <=> 3-Methyl-2-oxobutanoic acid + L-Alanine (R01215, EC 2.6.1.66). Catalysed by alanine-synthesizing transaminase: OK021_13305.

The pathway described above: Valine, leucine and isoleucine biosynthesis - Delftia sp. UGAL515B_04
KEGG pathway delu00290
Class: Metabolism > Amino acid metabolism

Modules complete in this genome
  Isoleucine biosynthesis, threonine => 2-oxobutanoate => isoleucine (M00570)
